One subsystem of Brevundimonas-naejangsanensis (paromita98/RECONSTRUCTION-OF-GENOME-SCALE-METABOLIC-MODEL), a genome-scale metabolic model of Brevundimonas naejangsanensis: 47 reactions.

reaction | equation | compartment | EC | gene rule | PMID
Butanoate:CoA ligase (AMP-forming) | ATP + CoA + Butyrate => PPi + H+ + AMP + Butyryl-CoA | cytosol | 6.2.1.3 | - | -
FACOAL140(ISO) | ATP + CoA + fa1 => PPi + AMP + fa1coa | cytosol | 6.2.1.3 | - | -
FACOAL150(anteiso) | ATP + CoA + fa4 => PPi + AMP + fa4coa | cytosol | 6.2.1.3 | - | -
FACOAL150(ISO) | ATP + CoA + fa3 => PPi + AMP + fa3coa | cytosol | 6.2.1.3 | - | -
FACOAL160(ISO) | ATP + CoA + fa6 => PPi + AMP + fa6coa | cytosol | 6.2.1.3 | - | -
FACOAL170(anteiso) | ATP + CoA + fa12 => PPi + AMP + fa12coa | cytosol | 6.2.1.3 | - | -
FACOAL170(ISO) | ATP + CoA + fa11 => PPi + AMP + fa11coa | cytosol | 6.2.1.3 | - | -
fatty-acid-CoA ligase (decanoate transport via vectoral Co-A coupling) | ATP [cytosol] + CoA [cytosol] + H+ [extracellular space] + Decanoate [extracellular space] => PPi [cytosol] + 2 H+ [cytosol] + AMP [cytosol] + Decanoyl-CoA [cytosol] | several | 6.2.1.3 | - | -
decanoyl-CoA hydrolase | H2O + Decanoyl-CoA => H+ + CoA + Decanoate | cytosol | 3.1.2.2 | - | -
fatty-acid--CoA ligase (decanoate), peroxisomal | ATP + CoA + Decanoate => PPi + H+ + AMP + Decanoyl-CoA | cytosol | 6.2.1.3 | - | -
fatty-acid-CoA ligase (dodecanoate transport via vectoral Co-A coupling) | ATP [cytosol] + CoA [cytosol] + H+ [extracellular space] + ddca [extracellular space] => PPi [cytosol] + 2 H+ [cytosol] + AMP [cytosol] + Lauroyl-CoA [cytosol] | several | 6.2.1.3 | - | -
lauroyl-CoA hydrolase | H2O + Lauroyl-CoA => H+ + CoA + ddca | cytosol | 3.1.2.2 | - | -
acyl-coenzyme A ligase | ATP + CoA + ddca => PPi + H+ + AMP + Lauroyl-CoA | cytosol | 6.2.1.3 | - | -
fatty-acid-CoA ligase (tetradecanoate transport via vectoral Co-A coupling) | ATP [cytosol] + CoA [cytosol] + H+ [extracellular space] + Myristic acid [extracellular space] => PPi [cytosol] + 2 H+ [cytosol] + AMP [cytosol] + Myristoyl-CoA [cytosol] | several | 6.2.1.3 | - | -
myristoyl-CoA hydrolase | H2O + Myristoyl-CoA => H+ + CoA + Myristic acid | cytosol | 3.1.2.2 | - | -
acyl-coenzyme A ligase | ATP + CoA + Myristic acid => PPi + H+ + AMP + Myristoyl-CoA | cytosol | 6.2.1.3 | - | -
fatty-acid-CoA ligase (tetradecenoate transport via vectoral Co-A coupling) | ATP [cytosol] + CoA [cytosol] + H+ [extracellular space] + tetradecenoate [extracellular space] => PPi [cytosol] + H+ [cytosol] + AMP [cytosol] + Tetradecenoyl-CoA [cytosol] | several | 6.2.1.3 | - | -
fatty-acid-CoA ligase (hexadecanoate transport via vectoral Co-A coupling) | ATP [cytosol] + CoA [cytosol] + H+ [extracellular space] + Palmitate [extracellular space] => PPi [cytosol] + 2 H+ [cytosol] + AMP [cytosol] + Palmitoyl-CoA [cytosol] | several | 6.2.1.3 | - | -
Palmitoyl-CoA hydrolase | H2O + Palmitoyl-CoA => H+ + CoA + Palmitate | cytosol | 3.1.2.2 | - | -
Palmitate:CoA ligase (AMP-forming) | ATP + CoA + Palmitate => PPi + H+ + AMP + Palmitoyl-CoA | cytosol | 6.2.1.3 | - | -
fatty-acid-CoA ligase (hexadecenoate transport via vectoral Co-A coupling) | ATP [cytosol] + CoA [cytosol] + H+ [extracellular space] + hexadecenoate [extracellular space] => PPi [cytosol] + H+ [cytosol] + AMP [cytosol] + Hexadecenoyl-CoA [cytosol] | several | 6.2.1.3 | - | -
fatty-acid-CoA ligase (octadecanoate transport via vectoral Co-A coupling) | ATP [cytosol] + CoA [cytosol] + H+ [extracellular space] + ocdca [extracellular space] => PPi [cytosol] + 2 H+ [cytosol] + AMP [cytosol] + strcoa [cytosol] | several | 6.2.1.3 | - | -
Stearoyl-CoA hydrolase | H2O + strcoa => H+ + CoA + ocdca | cytosol | 3.1.2.2 | - | -
acyl-coenzyme A ligase | ATP + CoA + ocdca => PPi + H+ + AMP + strcoa | cytosol | 6.2.1.3 | - | -
fatty-acid-CoA ligase (octadecenoate transport via vectoral Co-A coupling) | ATP [cytosol] + CoA [cytosol] + H+ [extracellular space] + octadecenoate [extracellular space] => PPi [cytosol] + H+ [cytosol] + AMP [cytosol] + Octadecenoyl-CoA [cytosol] | several | 6.2.1.3 | - | -
fatty-acid-CoA ligase (hexanoate transport via vectoral Co-A coupling) | ATP [cytosol] + CoA [cytosol] + H+ [extracellular space] + Hexanoate [extracellular space] => PPi [cytosol] + 2 H+ [cytosol] + AMP [cytosol] + Hexanoyl-CoA [cytosol] | several | 6.2.1.3 | - | -
fatty-acid-CoA ligase (octanoate transport via vectoral Co-A coupling) | ATP [cytosol] + CoA [cytosol] + H+ [extracellular space] + octanoate [extracellular space] => PPi [cytosol] + 2 H+ [cytosol] + AMP [cytosol] + Octanoyl-CoA [cytosol] | several | 6.2.1.3 | - | -
octanoyl-CoA ligase | ATP + CoA + octanoate => PPi + H+ + AMP + Octanoyl-CoA | cytosol | 6.2.1.3 | - | -
fatty-acid--CoA ligase (octadecynoate) | ATP + CoA + octadecynoate => PPi + AMP + Octadecynoyl-CoA | cytosol | 6.2.1.3 | - | -
fatty-acid--CoA ligase (Iso-C16:1) | ATP + CoA + Fatty acid (Iso-C16:1) <=> PPi + H+ + AMP + Iso-C16:1 CoA | cytosol | 6.2.1.3 | - | -
fatty-acid--CoA ligase (anteiso-C17:1) | ATP + CoA + Fatty acid (Anteiso-C17:1) <=> PPi + H+ + AMP + Anteiso-C17:1 CoA | cytosol | 6.2.1.3 | - | -
fatty-acid--CoA ligase (Iso-C17:1) | ATP + CoA + Fatty acid (Iso-C17:1) <=> PPi + H+ + AMP + Iso-C17:1 CoA | cytosol | 6.2.1.3 | - | -
fatty-acid--CoA ligase (Iso-C14:0) | ATP + CoA + fa1 => PPi + AMP + Iso-C14:0 CoA | cytosol | 6.2.1.3 | - | -
fatty-acid--CoA ligase (anteiso-C15:0) | ATP + CoA + fa4 => PPi + AMP + Anteiso-C15:0 CoA | cytosol | 6.2.1.3 | - | -
fatty-acid--CoA ligase (Iso-C15:0) | ATP + CoA + fa3 => PPi + AMP + Iso-C15:0 CoA | cytosol | 6.2.1.3 | - | -
fatty-acid--CoA ligase (Iso-C16:0) | ATP + CoA + fa6 => PPi + AMP + Iso-C16:0 CoA | cytosol | 6.2.1.3 | - | -
fatty-acid--CoA ligase (Iso-C17:0) | ATP + CoA + fa11 => PPi + AMP + Iso-C17:0 CoA | cytosol | 6.2.1.3 | - | -
Icosanoyl-CoA hydrolase | H2O + Icosanoyl-CoA => 2 H+ + CoA + Arachidic acid | cytosol | 3.1.2.2 | - | -
Oleoyl-CoA hydrolase | H2O + Oleoyl-CoA => H+ + CoA + Oleate | cytosol | 3.1.2.2 | - | -
acyl coa transferase (c18:1(c9)) | ATP + CoA + Oleate => PPi + H+ + AMP + cis-octadec-9-enoyl-coa | cytosol | 6.2.1.3 | - | -
Linoleoyl-CoA hydrolase | H2O + Linoleoyl-CoA => 2 H+ + CoA + Linoleate | cytosol | 3.1.2.2 | - | -
rxn11713 | H2O + alpha-Linolenoyl-CoA => 2 H+ + CoA + Linolenate | cytosol | 3.1.2.2 | - | -
rxn11714 | H2O + (5Z,8Z,11Z,14Z,17Z)-Icosapentaenoyl-CoA => 2 H+ + CoA + Eicosapentaenoic acid | cytosol | 3.1.2.2 | - | -
rxn11715 | H2O + (4Z,7Z,10Z,13Z,16Z,19Z)-Docosahexaenoyl-CoA => 2 H+ + CoA + Docosahexaenoic acid | cytosol | 3.1.2.2 | - | -
rxn11716 | H2O + gamma-Linolenoyl-CoA => 2 H+ + CoA + Gamolenic acid | cytosol | 3.1.2.2 | - | -
rxn11717 | H2O + 8,11,14-Icosatrienoyl-CoA => 2 H+ + CoA + 8,11,14-Icosatrienoate | cytosol | 3.1.2.2 | - | -
rxn11718 | H2O + Arachidonyl-CoA => 2 H+ + CoA + Arachidonate | cytosol | 3.1.2.2 | - | -

Subsystem: cutin biosynthesis